# Degradation of aromatic compounds - Vibrio anguillarum 775
KEGG pathway van01220
Organism: Vibrio anguillarum 775 (Prokaryotes > Bacteria > other Gammaproteobacteria > Vibrio)
The steps and any description are KEGG's general ones. This genome's genes are matched to them by orthology.
Class: Pathway map

Microorganisms are known to be capable of degrading diverse chemical substances including man-made chemicals in the environment that are mostly aromatic compounds. This diagram illustrates combination patterns of reaction modules for biodegradation of aromatic compounds, consisting of three main types of ring dihydroxylation modules, followed by meta- or ortho-cleavage modules, together with an optional preprocessing module for converting methyl group to carboxyl group on the aromatic ring.

## Reactions
  Acetaldehyde => Acetyl-CoA. Acetaldehyde + CoA + NAD+ <=> Acetyl-CoA + NADH + H+ (R00228, EC 1.2.1.10). Catalysed by acetaldehyde dehydrogenase / alcohol dehydrogenase: VAA_03354.
  5-Carboxymethyl-2-hydroxymuconate <=> 5-Carboxy-2-oxohept-3-enedioate (R04379, EC 5.3.3.10). Catalysed by 5-carboxymethyl-2-hydroxymuconate isomerase: VAA_02596.
  Phenol => 4-Hydroxybenzoate. 4-Hydroxybenzoate <=> Phenol + CO2 (R01238, EC 4.1.1.61). Catalysed by flavin prenyltransferase: VAA_02728.
  1-Hydroxymethylnaphthalene => 1-Naphthaldehyde. 1-Hydroxymethylnaphthalene + NAD+ <=> 1-Naphthaldehyde + NADH + H+ (R06917, EC 1.1.1.1). Catalysed by S-(hydroxymethyl)glutathione dehydrogenase / alcohol dehydrogenase: VAA_01187; acetaldehyde dehydrogenase / alcohol dehydrogenase: VAA_03354; alcohol dehydrogenase: VAA_01457.
  (2-Naphthyl)methanol => 2-Naphthaldehyde. (2-Naphthyl)methanol + NAD+ <=> 2-Naphthaldehyde + NADH + H+ (R06927, EC 1.1.1.1). Catalysed by S-(hydroxymethyl)glutathione dehydrogenase / alcohol dehydrogenase: VAA_01187; acetaldehyde dehydrogenase / alcohol dehydrogenase: VAA_03354; alcohol dehydrogenase: VAA_01457.
